Cardiolipin Biosynthesis CL(18:1(9Z)/14:0/20:3(11Z,14Z,17Z)/22:6(4Z,7Z,10Z,13Z,16Z,19Z)) (SMP0651849)

Organism: Rattus norvegicus
Category: Metabolite Pathway / Metabolic

Summary:
Cardiolipin (CL) is an important component of the inner mitochondrial membrane where it constitutes about 20% of the total lipid composition. It is essential for the optimal function of numerous enzymes that are involved in mitochondrial energy metabolism (Wikipedia). Cardiolipin biosynthesis occurs mainly in the mitochondria, but there also exists an alternative synthesis route for CDP-diacylglycerol that takes place in the endoplasmic reticulum. This second route may supplement this pathway. All membrane-localized enzymes are coloured dark green in the image. First, dihydroxyacetone phosphate (or glycerone phosphate) from glycolysis is used by the cytosolic enzyme glycerol-3-phosphate dehydrogenase [NAD(+)] to synthesize sn-glycerol 3-phosphate. Second, the mitochondrial outer membrane enzyme glycerol-3-phosphate acyltransferase esterifies an acyl-group to the sn-1 position of sn-glycerol 3-phosphate to form 1-acyl-sn-glycerol 3-phosphate (lysophosphatidic acid or LPA). Third, the enzyme 1-acyl-sn-glycerol-3-phosphate acyltransferase converts LPA into phosphatidic acid (PA or 1,2-diacyl-sn-glycerol 3-phosphate) by esterifying an acyl-group to the sn-2 position of the glycerol backbone. PA is then transferred to the inner mitochondrial membrane to continue cardiolipin synthesis. Fourth, magnesium-dependent phosphatidate cytidylyltransferase catalyzes the conversion of PA into CDP-diacylglycerol. Fifth, CDP-diacylglycerol--glycerol-3-phosphate 3-phosphatidyltransferase synthesizes phosphatidylglycerophosphate (PGP). Sixth, phosphatidylglycerophosphatase and protein-tyrosine phosphatase dephosphorylates PGP to form phosphatidylglycerol (PG). Last, cardiolipin synthase catalyzes the synthesis of cardiolipin by transferring a phosphatidyl group from a second CDP-diacylglycerol to PG. It requires a divalent metal cation cofactor.

References:
PMID 15057822, PMID 22673903, PMID 15489334, PMID 15632090